Fatty acid biosynthesis in Eggerthella lenta DSM 2243
Subsystem of KBase model GCF_000024265.1, a genome-scale metabolic model of Eggerthella lenta DSM 2243. It holds 21 reactions and 14 genes.
The model file names no subsystems; reactions are grouped by the subsystem or pathway that their identifiers have in BiGG, VMH, KEGG or MetaCyc, so a group may be only a fragment of its pathway.

1. biotin-carboxyl-carrier-protein:carbon-dioxide ligase (ADP-forming), EC 6.3.4.14
   ATP + H2CO3 + Holo-[carboxylase] ⇌ ADP + Phosphate + H+ + Carboxybiotin-carboxyl-carrier protein  (cytosol)
   Genes: ELEN_RS12745 and ELEN_RS13450 and ELEN_RS00920 and ELEN_RS00925

2. [Acyl-carrier-protein] acetyltransferase
   CoA + H+ + hexadecanoyl-acp ⇌ Palmitoyl-CoA + ACP  (cytosol)
   Genes: ELEN_RS09960

3. Malonyl-CoA:[acyl-carrier-protein] S-malonyltransferase, EC 2.3.1.39, 2.3.1.85, 2.3.1.86
   H+ + Malonyl-CoA + ACP ⇌ CoA + Malonyl-acyl-carrierprotein-  (cytosol)
   Genes: ELEN_RS09960

4. butyryl-[acyl-carrier protein]:malonyl-[acyl-carrier-protein] C-acyltransferase (decarboxylating), EC 2.3.1.179, 2.3.1.180, 2.3.1.41
   Butyryl-ACP + Malonyl-acyl-carrierprotein- → CO2 + 3-Oxohexanoyl-[acp] + ACP  (cytosol)
   Genes: ELEN_RS14480 and ELEN_RS09950

5. (3R)-3-Hydroxyhexanoyl-[acyl-carrier-protein]:NADP+ oxidoreductase, EC 1.1.1.100, 2.3.1.85, 2.3.1.86
   NADP + D-3-Hydroxyhexanoyl-[acp] ⇌ NADPH + 3-Oxohexanoyl-[acp]  (cytosol)
   Genes: ELEN_RS03460 and ELEN_RS12620 and ELEN_RS09955

6. acetyl-CoA:[acyl-carrier-protein] S-acetyltransferase, EC 2.3.1.179, 2.3.1.180, 2.3.1.38
   Acetyl-CoA + ACP ⇌ CoA + Acetyl-ACP  (cytosol)
   Genes: ELEN_RS14480 and ELEN_RS09950

7. Acyl-[acyl-carrier-protein]:malonyl-[acyl-carrier-protein] C-acyltransferase (decarboxylating), EC 2.3.1.179, 2.3.1.180, 2.3.1.41
   Malonyl-acyl-carrierprotein- + Acetyl-ACP → CO2 + Acetoacetyl-ACP + ACP  (cytosol)
   Genes: ELEN_RS14480 and ELEN_RS09950

8. (3R)-3-Hydroxybutanoyl-[acyl-carrier protein]:NADP+ oxidoreductase, EC 1.1.1.100, 2.3.1.85, 2.3.1.86
   NADP + (R)-3-Hydroxybutanoyl-[acyl-carrier protein] ⇌ NADPH + Acetoacetyl-ACP  (cytosol)
   Genes: ELEN_RS03460 and ELEN_RS12620 and ELEN_RS09955

9. fatty-acyl-ACP synthase (n-C14:0ACP), mitochondrial
   H2O + 2 NADP + CO2 + Myristoyl-ACP + ACP → 2 NADPH + 2 H+ + Dodecanoyl-ACP + Malonyl-acyl-carrierprotein-  (cytosol)

10. dodecanoyl-[acyl-carrier-protein]:malonyl-[acyl-carrier-protein] C-acyltransferase (decarboxylating), EC 2.3.1.179, 2.3.1.180, 2.3.1.41
   Dodecanoyl-ACP + Malonyl-acyl-carrierprotein- → CO2 + 3-oxotetradecanoyl-acp + ACP  (cytosol)
   Genes: ELEN_RS14480 and ELEN_RS09950

11. (3R)-3-Hydroxytetradecanoyl-[acyl-carrier-protein]:NADP+ oxidoreductase, EC 1.1.1.100, 2.3.1.85, 2.3.1.86
   NADP + HMA ⇌ NADPH + 3-oxotetradecanoyl-acp  (cytosol)
   Genes: ELEN_RS03460 and ELEN_RS12620 and ELEN_RS09955

12. hexanoyl-[acyl-carrier protein]:malonyl-[acyl-carrier-protein] C-acyltransferase (decarboxylating), EC 2.3.1.179, 2.3.1.180, 2.3.1.41
   H+ + Hexanoyl-ACP + Malonyl-acyl-carrierprotein- → CO2 + 3-oxooctanoyl-acp + ACP  (cytosol)
   Genes: ELEN_RS14480 and ELEN_RS09950

13. (3R)-3-Hydroxyoctanoyl-[acyl-carrier-protein]:NADP+ oxidoreductase, EC 1.1.1.100, 2.3.1.85, 2.3.1.86
   NADP + (R)-3-Hydroxyoctanoyl-[acyl-carrier protein] ⇌ NADPH + H+ + 3-oxooctanoyl-acp  (cytosol)
   Genes: ELEN_RS03460 and ELEN_RS12620 and ELEN_RS09955

14. Decanoyl-[acyl-carrier protein]:malonyl-[acyl-carrier-protein] C-acyltransferase (decarboxylating), EC 2.3.1.179, 2.3.1.180, 2.3.1.41
   Decanoyl-ACP + Malonyl-acyl-carrierprotein- → CO2 + 3-oxododecanoyl-acp + ACP  (cytosol)
   Genes: ELEN_RS14480 and ELEN_RS09950

15. (3R)-3-Hydroxydodecanoyl-[acyl-carrier-protein]:NADP+ oxidoreductase, EC 1.1.1.100, 2.3.1.85, 2.3.1.86
   NADP + D-3-Hydroxydodecanoyl-[acp] ⇌ NADPH + 3-oxododecanoyl-acp  (cytosol)
   Genes: ELEN_RS09955 and ELEN_RS12620 and ELEN_RS03460

16. Tetradecanoyl-[acyl-carrier protein]:malonyl-[acyl-carrier-protein] C-acyltransferase (decarboxylating), EC 2.3.1.179, 2.3.1.180, 2.3.1.41
   Myristoyl-ACP + Malonyl-acyl-carrierprotein- → CO2 + 3-oxohexadecanoyl-acp + ACP  (cytosol)
   Genes: ELEN_RS14480 and ELEN_RS09950

17. (3R)-3-Hydroxypalmitoyl-[acyl-carrier-protein]:NADP+ oxidoreductase, EC 1.1.1.100, 2.3.1.85, 2.3.1.86
   NADP + R-3-hydroxypalmitoyl-acyl-carrierprotein- ⇌ NADPH + 3-oxohexadecanoyl-acp  (cytosol)
   Genes: ELEN_RS09955 and ELEN_RS12620 and ELEN_RS03460

18. Octanoyl-[acyl-carrier protein]:malonyl-[acyl-carrier-protein] C-acyltransferase (decarboxylating), EC 2.3.1.179, 2.3.1.180, 2.3.1.41
   Octanoyl-ACP + Malonyl-acyl-carrierprotein- → CO2 + 3-oxodecanoyl-acp + ACP  (cytosol)
   Genes: ELEN_RS14480 and ELEN_RS09950

19. (3R)-3-Hydroxydecanoyl-[acyl-carrier-protein]:NADP+ oxidoreductase, EC 1.1.1.100, 2.3.1.85, 2.3.1.86
   NADP + (R)-3-Hydroxydecanoyl-[acyl-carrier protein] ⇌ NADPH + H+ + 3-oxodecanoyl-acp  (cytosol)
   Genes: ELEN_RS09955 and ELEN_RS12620 and ELEN_RS03460

20. fatty-acid--CoA ligase (hexadecenoate), peroxisomal
   ATP + CoA + hexadecenoate → PPi + AMP + Hexadecenoyl-CoA  (cytosol)
   Genes: ELEN_RS09280 and ELEN_RS09110 and ELEN_RS15530 and ELEN_RS14435

21. Palmitate:CoA ligase (AMP-forming), EC 6.2.1.3
   ATP + CoA + Palmitate → PPi + AMP + H+ + Palmitoyl-CoA  (cytosol)
   Genes: ELEN_RS09280 and ELEN_RS14435 and ELEN_RS09110 and ELEN_RS15530